Drug metabolism in an organism or community that the file does not name
Subsystem of Skeletal Muscle ['T1(81429)'] (ACabbia/tissueModels-distance), a genome-scale metabolic model of an organism or community that the file does not name. It holds 24 reactions and 13 genes.
The model file names no subsystems; reactions are grouped by the subsystem or pathway that their identifiers have in BiGG, VMH, KEGG or MetaCyc, so a group may be only a fragment of its pathway.

- 3'-S-hydroxy-pravastatin-CoA + 2 coenzyme A(4-) + 2 FAD + 2 H2O + 2 NAD(1-) => 3'-S-hydroxy-pravastatin-tetranor-CoA + 2 acetyl-CoA(4-) + 2 FADH2(2-) + 2 H+ + 2 NADH(2-) + dioxygen in the mitochondrion. beta oxidation of 3''-S-hydroxy-pravastatin-CoA to tatranor-CoA derivative in hepatocytes, mitochondria, encoded by HGNC:4801 and HGNC:4803 and HGNC:92.
- 3'-S-hydroxy-pravastatin-tetranor-CoA [mitochondrion] <=> 3'-S-hydroxy-pravastatin-tetranor-CoA [cytoplasm]. 3HPVSTETCOAitm, no gene assigned.
- 3'-S-hydroxy-pravastatin-tetranor-CoA + H2O => 3'-S-hydroxy-pravastatin-tetranor + coenzyme A(4-) + H+ in the cytoplasm. 3HPVSTEThc, no gene assigned.
- 3'-S-hydroxy-pravastatin-tetranor [cytoplasm] <=> 3'-S-hydroxy-pravastatin-tetranor [extracellular space]. exit of 3''-S-hydroxy-pravastatin-tetranor into hepatic vein, no gene assigned.
- 3'-S-hydroxy-pravastatin + ATP(4-) + coenzyme A(4-) => 3'-S-hydroxy-pravastatin-CoA + AMP(2-) + diphosphate(3-) in the cytoplasm. 3HPVSCOAhc, no gene assigned.
- 3'-S-hydroxy-pravastatin-CoA [mitochondrion] <=> 3'-S-hydroxy-pravastatin-CoA [cytoplasm]. 3HPVSCOAitm, no gene assigned.
- 3'-S-hydroxy-pravastatin [cytoplasm] <=> 3'-S-hydroxy-pravastatin [extracellular space]. 3''-hydroxy pravastatin exit into portal blood, no gene assigned.
- atorvastatin-acid [extracellular space] + H+ [extracellular space] <=> atorvastatin-acid [cytoplasm] + H+ [cytoplasm]. uptake of atorvastatin by enterocytes by MCT1, encoded by HGNC:10922.
- deoxy-fluvastatin-dinor [cytoplasm] <=> deoxy-fluvastatin-dinor [extracellular space]. exit of deoxy-fluvastatin-dinor into hepatic vein for excretion in urine, no gene assigned.
- ATP(4-) [cytoplasm] + N-desisopropyl-fluvastatin [cytoplasm] + H2O [cytoplasm] => ADP(3-) [cytoplasm] + N-desisopropyl-fluvastatin [extracellular space] + H+ [cytoplasm] + phosphate [cytoplasm]. efflux of N-desisopropyl-fluvastatin into bile for excretion into faeces, no gene assigned.
- deoxy-fluvastatin-dinor [cytoplasm] <=> deoxy-fluvastatin-dinor [peroxisome]. DEOXFVSitx, no gene assigned.
- N-desisopropyl-fluvastatin [cytoplasm] <=> N-desisopropyl-fluvastatin [endoplasmic reticulum]. DESFVSitr, no gene assigned.
- cerivastatin-M1-glucuronide + H2O => cerivastatin-M1 + D-glucuronate in the endoplasmic reticulum. beta-glucuronidase of cerivastatin-M1-glucuronide to M1 form, encoded by HGNC:4696.
- cerivastatin-M1 + UDP-alpha-D-glucuronate(3-) => cerivastatin-M1-glucuronide + H+ + UDP(3-) in the endoplasmic reticulum. glucuronidation of cerivastatin-M1, encoded by HGNC:12530 or HGNC:12535.
- cerivastatin-M23-glucuronide + H2O => cerivastatin-M23 + D-glucuronate in the endoplasmic reticulum. beta-glucuronidase of cerivastatin-M23-glucuronide to M23 form, encoded by HGNC:4696.
- cerivastatin-M23 + UDP-alpha-D-glucuronate(3-) => cerivastatin-M23-glucuronide + H+ + UDP(3-) in the endoplasmic reticulum. glucuronidation of cerivastatin-M23, encoded by HGNC:12530 or HGNC:12535.
- coenzyme A(4-) + fluvastatin + 3 H2O + 3 NAD(1-) => acetyl-CoA(4-) + deoxy-fluvastatin-dinor + hydrogen peroxide + 3 H+ + 3 NADH(2-) + dioxygen in the peroxisome. formation of deoxy-fluvastatin-dinor, encoded by HGNC:119 and HGNC:3247 and HGNC:5213 and HGNC:82.
- 3 S-adenosyl-L-homocysteine + fluvastatin + 4 H+ + NADPH(4-) + dioxygen => 3 S-adenosyl-L-methionine + N-desisopropyl-fluvastatin + hydrogen peroxide + NADP(3-) in the endoplasmic reticulum. oxidation of fluvastatin to N-desisopropyl-fluvastatin in hepatocytes, encoded by HGNC:2623.
- fluvastatin [cytoplasm] <=> fluvastatin [extracellular space]. efflux of fluvastatin from enterocytes into portal blood, no gene assigned.
- fluvastatin [extracellular space] + hydrogencarbonate [cytoplasm] <=> fluvastatin [cytoplasm] + hydrogencarbonate [extracellular space]. uptake of fluvastatin by enterocytes, encoded by HGNC:10962.
- fluvastatin [cytoplasm] <=> fluvastatin [peroxisome]. FVSitx, no gene assigned.
- fluvastatin [cytoplasm] <=> fluvastatin [endoplasmic reticulum]. FVSitr, no gene assigned.
- H2O + simvastatin-acyl-glucuronide => D-glucuronate + H+ + simvastatin dihydroxy acid form in the endoplasmic reticulum. beta-glucuronidation of simvastatin-acyl-glucuronide to simvastatin dihydroxy acid form, encoded by HGNC:4696.
- simvastatin dihydroxy acid form + UDP-alpha-D-glucuronate(3-) => simvastatin-acyl-glucuronide + UDP(3-) in the endoplasmic reticulum. glucuronidation of the open acid form of simvastatin, encoded by HGNC:12530 or HGNC:12535.

Genes: HGNC:4801, HGNC:4803, HGNC:92, HGNC:10922, HGNC:4696, HGNC:12530, HGNC:12535, HGNC:119, HGNC:3247, HGNC:5213, HGNC:82, HGNC:2623, HGNC:10962